One subsystem of AGORA2 Escherichia coli O113 H21 str CL 3, a genome-scale metabolic model of Escherichia coli O113 H21 str CL 3, version 2.01: 4 reactions and 4 genes.

1. Adenine Phosphoribosyltransferase, EC 2.4.2.7, 2.4.2.8
   Adenine + 5-Phospho-alpha-D-ribose 1-diphosphate -> AMP + Diphosphate  (cytosol)
   Genes: KEM_RS0106425

2. Guanine Phosphoribosyltransferase, EC 2.4.2.22, 2.4.2.7, 2.4.2.8
   Guanine + 5-Phospho-alpha-D-ribose 1-diphosphate -> GMP + Diphosphate  (cytosol)
   Genes: KEM_RS0104570 or KEM_RS0105440

3. Hypoxanthine Phosphoribosyltransferase (Hypoxanthine), EC 2.4.2.8
   Hypoxanthine + 5-Phospho-alpha-D-ribose 1-diphosphate -> IMP + Diphosphate  (cytosol)
   Genes: KEM_RS0104570

4. uracil phosphoribosyltransferase, EC 2.4.2.9
   5-Phospho-alpha-D-ribose 1-diphosphate + uracil -> Diphosphate + UMP  (cytosol)
   Genes: KEM_RS0102630 and unknown gene

Subsystem: Nucleotide salvage pathway